Pathway: Acarbose and validamycin biosynthesis - Pseudoalteromonas sp. KAN5
KEGG pathway pska00525
Organism: Pseudoalteromonas sp. KAN5 (Prokaryotes > Bacteria > other Gammaproteobacteria > Pseudoalteromonas)
Derived from the reference map by orthology, which does not show that the pathway is active here.
Only part of this genome's gene assignments is listed here.
Class: Metabolism > Biosynthesis of other secondary metabolites

Reactions
D-Glucose 1-phosphate => dTDP-glucose. dTTP + D-Glucose 1-phosphate <=> Diphosphate + dTDP-glucose (R02328, EC 2.7.7.24). Catalysed by glucose-1-phosphate thymidylyltransferase: rmlA (KAN5_24140).
dTDP-glucose => dTDP-4-oxo-6-deoxy-D-glucose. dTDP-glucose <=> dTDP-4-oxo-6-deoxy-D-glucose + H2O (R06513, EC 4.2.1.46). Catalysed by dTDP-glucose 4,6-dehydratase: KAN5_24150.
